Thiamine metabolism in an organism or community that the file does not name
Subsystem of SRR9275126.asm1 (Gibbons-Lab/2021_microbiome_course_data), a genome-scale metabolic model of an organism or community that the file does not name. It holds 5 reactions and 3 genes.
The model file names no subsystems; reactions are grouped by the subsystem or pathway that their identifiers have in BiGG, VMH, KEGG or MetaCyc, so a group may be only a fragment of its pathway.

1. 4 amino 5 hydroxymethyl 2 methylpyrimidine synthetase (AHMMPS)
   5-amino-1-(5-phospho-D-ribosyl)imidazole + 2 H+ => 4-Amino-5-hydroxymethyl-2-methylpyrimidine + Glycolaldehyde + Phosphate  (cytosol)
   Genes: k141_124_123
   MetaNetX MNXR95632

2. Thiamin phosphatase (THMP), EC 3.1.3.2
   H2O + Thiamin monophosphate => Phosphate + Thiamin  (cytosol)
   MetaNetX MNXR138861

3. Thiamine diphosphokinase (TMDPK), EC 2.7.6.2
   ATP + Thiamin => AMP + H+ + Thiamine diphosphate  (cytosol)
   Genes: k141_39_28
   MetaNetX MNXR138867

4. Thiaminase (TMN), EC 3.5.99.2
   H2O + Thiamin => 4-Amino-5-hydroxymethyl-2-methylpyrimidine + 4-Methyl-5-(2-hydroxyethyl)-thiazole + H+  (cytosol)
   MetaNetX MNXR138876

5. Thiazole synthesis from xylulose (THZSN_1)
   L-Cysteine + 1-deoxy-D-xylulose + Oxidized ferredoxin + L-Tyrosine => 4-Hydroxy-benzyl alcohol + 4-Methyl-5-(2-hydroxyethyl)-thiazole + CO2 + Reduced ferredoxin + H2O + 2 H+ + Ammonium + Pyruvate  (cytosol)
   Genes: k141_124_124
   MetaNetX MNXR104863

Genes: k141_124_123, k141_124_124, k141_39_28